One subsystem of AGORA2 Enterococcus faecalis V583, a genome-scale metabolic model of Enterococcus faecalis V583, version 2.01: 3 reactions.

1. Beta-2-1 fructan degradation, extracellular, EC 3.2.1.65
   2 H2O + Kestose (2 fru, 1 glc inulin-type fructo-oligosaccharide) → 2 D-Fructose + D-glucose  (extracellular space)

2. Beta-2-1 fructan degradation, extracellular, EC 3.2.1.65
   4 H2O + Kestopentaose (4 fru, 1 glc inulin-type fructo-oligosaccharide) → 4 D-Fructose + D-glucose  (extracellular space)

3. Beta-2-1 fructan degradation, extracellular, EC 3.2.1.65
   3 H2O + Kestotetraose (3 fru, 1 glc inulin-type fructo-oligosaccharide) → 3 D-Fructose + D-glucose  (extracellular space)

Subsystem: Plant polysaccharide degradation